One subsystem of blankName (saracardoso/Metabolic_Models), a genome-scale metabolic model of Homo sapiens: 37 reactions and 37 genes.

reaction | equation | compartment | EC | gene rule | PMID
MAR03822 | 1-pyrroline-5-carboxylate + 2 H2O + NAD+ -> glutamate + H+ + NADH | mitochondria | 1.5.1.12 | ALDH4A1 | - Closed in the default model.
MAR03804 | AKG + 2 H+ + NADPH + NH3 <-> glutamate + H2O + NADP+ | mitochondria | 1.4.1.3 | GLUD1 or GLUD2 | 11254391, 3377777
MAR03827 | AKG + aspartate <-> glutamate + OAA | mitochondria | 2.6.1.1 | GOT2 | 3207426, 7499788, 7719646
MAR04109 | AKG + alanine <-> glutamate + pyruvate | mitochondria | 2.6.1.2 | GPT2 | 15663181, 2088925, 454616
MAR04693 | 4-aminobutyrate + AKG <-> glutamate + succinate semialdehyde | mitochondria | 2.6.1.19 | ABAT | -
MAR04287 | H2O + NADP+ + succinate semialdehyde -> 2 H+ + NADPH + succinate | mitochondria | 1.2.1.16 | LDHA | 4066712, 7814412
MAR04285 | H2O + NAD+ + succinate semialdehyde -> 2 H+ + NADH + succinate | mitochondria | 1.2.1.24, 1.2.1.16 | ALDH5A1 or KIAA0319 | 3190233, 656447, 7616245, 7814412 Closed in the default model.
Formation of 4-Hydroxy-Butyrate | H+ + NADH + succinate semialdehyde -> NAD+ + 4-Hydroxy-Butyrate | mitochondria | 2.3.1.9 | - | 9553943, 3126356
MAR04197 | glutamine + pyruvate -> 2-oxoglutaramate + alanine | mitochondria | 2.6.1.15, 2.6.1.63 | AADAT or KYAT3 | 12850267, 1296212, 3003500, 4762917, 4797019, 4822504, 5059882
MAR04115 | 2-oxoglutaramate + H2O -> AKG + H+ + NH3 | mitochondria | 3.5.1.3 | NIT2 | 3003502, 319948, 4436326, 5114531, 894284
MAR03802 | AKG + 2 H+ + NADH + NH3 -> glutamate + H2O + NAD+ | mitochondria | 1.4.1.3 | GLUD1 or GLUD2 | 11254391, 3377777 Closed in the default model.
MAR03865 | 3-sulfinoalanine + AKG + H+ -> 3-sulfinylpyruvic acid + glutamate | mitochondria | 2.6.1.1, 2.6.1.7 | GOT2 | -
MAR06780 | AKG + tyrosine -> 4-hydroxyphenylpyruvate + glutamate | mitochondria | 2.6.1.5, 2.6.1.57, 2.6.1.1 | GOT2 or TAT | - Closed in the default model.
MAR03862 | asparagine + H2O -> aspartate + H+ + NH3 | mitochondria | 3.4.19.5 | ASRGL1 or ASPG | - Closed in the default model.
MAR08626 | acetyl-CoA + aspartate -> CoA + H+ + N-acetyl-L-aspartate | mitochondria | - | ASPNAT | - Closed in the default model.
MAR03870 | GSSG + H+ + NADPH -> 2 GSH + NADP+ | mitochondria | 1.8.1.7 | GSR | 10708558, 10781871, 1154381, 12821209, 237922, 3003504, 31912, 4380255, 6170346, 8981046, 9621574
MAR03873 | 2 ATP + CO2 + H2O + NH3 -> 2 ADP + carbamoyl-phosphate + 2 H+ + Pi | mitochondria | 6.3.4.16 | CPS1 | 15897806, 175068, 2893372, 3886433, 4347313, 7248316 Closed in the default model.
MAR08654 | 2 ATP + HCO3- + NH3 -> 2 ADP + carbamoyl-phosphate + H+ + Pi | mitochondria | 6.3.4.16 | CPS1 | - Closed in the default model.
MAR03892 | glutamine + H2O -> glutamate + H+ + NH3 | mitochondria | 3.5.1.2, 3.5.1.38 | GLS | 11015561, 11130979, 17267261, 6704422 Closed in the default model.
MAR04118 | GSSG + H+ + NADPH -> 2 GSH + NADP+ | cytosol | 1.8.1.7 | GSR | 10708558, 10781871, 1154381, 12821209, 237922, 3003504, 31912, 4380255, 6170346, 8981046, 9621574
MAR06969 | H2O + N-acetyl-L-asparagine -> acetate + asparagine | cytosol | 3.5.1.15 | ASPA or ACY3 | 10837925, 8252036 Closed in the default model.
MAR04172 | asparagine + H2O -> aspartate + H+ + NH3 | cytosol | 3.5.1.1, 3.5.1.38 | ASRGL1 or ASPG | 4311065, 4894450 Closed in the default model.
MAR03811 | aspartate + ATP + citrulline -> AMP + argininosuccinate + H+ + PPi | cytosol | 6.3.4.5 | ASS1 | 12055339, 518841, 6194510, 650761, 652976, 7776957
MAR03813 | arginine + fumarate <-> argininosuccinate | cytosol | 4.3.2.1 | ASL or CRCP | 11092456, 12055339
MAR03829 | AKG + aspartate <-> glutamate + OAA | cytosol | 2.6.1.1 | GOT1 or GOT1L1 | 3207426, 7499788, 7719646
MAR03890 | ATP + glutamate + NH3 -> ADP + glutamine + Pi | cytosol | 6.3.1.2 | GLUL or LGSN | 11080211, 1356223, 14583610, 16213501, 7595668, 8838581, 9053810
MAR09802 | glutamine + H2O -> glutamate + H+ + NH3 | cytosol | 3.5.1.2, 3.5.1.38 | GLS2 | 11015561, 11130979, 17267261, 6704422 Closed in the default model.
MAR04690 | glutamate + H+ -> 4-aminobutyrate + CO2 | cytosol | 4.1.1.15 | GAD1 or GAD2 | - Closed in the default model.
MAR06970 | (S)-2-aminobutanoate + AKG <-> 2-oxobutyrate + glutamate | cytosol | 2.6.1.2 | GPT | 6820415
MAR03903 | aspartate + ATP + glutamine + H2O -> AMP + asparagine + glutamate + H+ + PPi | cytosol | 6.3.5.4 | ASNS | 4216348
MAR04196 | glutamine + pyruvate -> 2-oxoglutaramate + alanine | cytosol | 2.6.1.15, 2.6.1.63 | KYAT1 | 12850267, 1296212, 3003500, 4762917, 4797019, 4822504, 5059882
MAR04114 | 2-oxoglutaramate + H2O -> AKG + H+ + NH3 | cytosol | 3.5.1.3 | NIT2 | 3003502, 319948, 4436326, 5114531, 894284
MAR03899 | AKG + alanine -> glutamate + pyruvate | cytosol | 2.6.1.2 | GPT | 15663181, 2088925, 454616 Closed in the default model.
MAR07642 | D-alanine <-> alanine | cytosol | - | PLPBP | -
MAR03831 | aspartate -> fumarate + H+ + NH3 | cytosol | 4.3.1.1 | FH | - Closed in the default model.
MAR07641 | D-aspartate + H2O + O2 -> H+ + H2O2 + NH3 + OAA | peroxisome | 1.4.3.1 | DDO | -
MAR08628 | H2O + N-acetyl-L-aspartate -> acetate + aspartate | cytosol | 3.5.1.15 | ASPA or ACY3 | - Closed in the default model.

Subsystem: Alanine, aspartate and glutamate metabolism